A KEGG organism pathway
Organism: Acinetobacter sp. NyZ410 (Prokaryotes > Bacteria > other Gammaproteobacteria > Acinetobacter)
Genes are placed on KEGG's reference pathway by orthology. The organism may not use every step.
Only part of this genome's gene assignments is listed here.

Reactions:
  Selenate => Adenylyl selenate. ATP + Selenate <=> Diphosphate + Adenylyl selenate (R04929, EC 2.7.7.4). Catalysed by sulfate adenylyltransferase subunit 1: cysN (MTO68_04435); sulfate adenylyltransferase subunit 2: cysD (MTO68_04430).
  Selenite => Hydrogen selenide. Hydrogen selenide + 3 NADP+ + 3 H2O <=> Selenite + 3 NADPH + 5 H+ (R03596, EC 1.8.1.9). Catalysed by thioredoxin reductase (NADPH): trxB (MTO68_18675).
  Methylselenic acid => Methaneselenol. 2 NADPH + 2 H+ + Methylselenic acid <=> 2 NADP+ + 2 H2O + Methaneselenol (R09372, EC 1.8.1.9). Catalysed by thioredoxin reductase (NADPH): trxB.

The pathway described above: Selenocompound metabolism - Acinetobacter sp. NyZ410
KEGG pathway acny00450
Class: Metabolism > Metabolism of other amino acids
